Cardiolipin Biosynthesis CL(12:0/14:0/16:0/24:0) (PW266164)

Organism: Mus musculus
Category: Metabolic
Propagated by homology from PW191672

Reactions among these elements
1. Dihydroxyacetone phosphate + NADH => Glycerol 3-phosphate + NAD; catalyst: Glycerol-3-phosphate dehydrogenase [NAD(+)], cytoplasmic (Gpd1)
2. Lauroyl-CoA + Glycerol 3-phosphate => Coenzyme A + LysoPA(12:0/0:0); catalyst: Glycerol-3-phosphate acyltransferase (Gpam), glycerol-3-phosphate acyltransferase

Proteins
Glycerol-3-phosphate dehydrogenase [NAD(+)], cytoplasmic (Gpd1, P13707); Glycerol-3-phosphate dehydrogenase [NAD(+)], cytoplasmic (Gpd1, Q5DTS5); 1-Acyl-sn-glycerol-3-phosphate acyltransferase epsilon (Agpat5, Q9D1E8); 1-acyl-sn-glycerol-3-phosphate acyltransferase epsilon (Agpat5, Q8CGN6); Phosphatidate cytidylyltransferase 2 (Cds2, Q99L43); Phosphatidate cytidylyltransferase 2 (Cds2, Q6NSU1); CDP-diacylglycerol--glycerol-3-phosphate 3-phosphatidyltransferase, mitochondrial (Pgs1, Q8BHF7); CDP-diacylglycerol--glycerol-3-phosphate 3-phosphatidyltransferase, mitochondrial (Pgs1, Q8R4R7); Phosphatidylglycerophosphatase and protein-tyrosine phosphatase 1 (Ptpmt1, Q66GT5); Phosphatidylglycerophosphatase and protein-tyrosine phosphatase 1 (Ptpmt1, Q9D622); Glycerol-3-phosphate acyltransferase; Cardiolipin synthase

Genes in the diagram
Gpam, Crls1

Metabolites
CDP-DG(12:0/14:0); CDP-DG(16:0/24:0); CL(12:0/14:0/16:0/24:0); Coenzyme A; Cytidine monophosphate; Cytidine triphosphate; Dihydroxyacetone phosphate; Glycerol 3-phosphate; Hydrogen Ion; Lauroyl-CoA; LysoPA(12:0/0:0); NAD; NADH; PA(12:0/14:0); PG(16:0/16:0); PGP(12:0/14:0); Phosphate; Pyrophosphate; Tetradecanoyl-CoA ; Water

Description
Cardiolipin (CL) is an important component of the inner mitochondrial membrane where it constitutes about 20% of the total lipid composition. It is essential for the optimal function of numerous enzymes that are involved in mitochondrial energy metabolism (Wikipedia). Cardiolipin biosynthesis occurs mainly in the mitochondria, but there also exists an alternative synthesis route for CDP-diacylglycerol that takes place in the endoplasmic reticulum. This second route may supplement this pathway. All membrane-localized enzymes are coloured dark green in the image. First, dihydroxyacetone phosphate (or glycerone phosphate) from glycolysis is used by the cytosolic enzyme glycerol-3-phosphate dehydrogenase [NAD(+)] to synthesize sn-glycerol 3-phosphate. Second, the mitochondrial outer membrane enzyme glycerol-3-phosphate acyltransferase esterifies an acyl-group to the sn-1 position of sn-glycerol 3-phosphate to form 1-acyl-sn-glycerol 3-phosphate (lysophosphatidic acid or LPA). Third, the enzyme 1-acyl-sn-glycerol-3-phosphate acyltransferase converts LPA into phosphatidic acid (PA or 1,2-diacyl-sn-glycerol 3-phosphate) by esterifying an acyl-group to the sn-2 position of the glycerol backbone. PA is then transferred to the inner mitochondrial membrane to continue cardiolipin synthesis. Fourth, magnesium-dependent phosphatidate cytidylyltransferase catalyzes the conversion of PA into CDP-diacylglycerol. Fifth, CDP-diacylglycerol--glycerol-3-phosphate 3-phosphatidyltransferase synthesizes phosphatidylglycerophosphate (PGP). Sixth, phosphatidylglycerophosphatase and protein-tyrosine phosphatase dephosphorylates PGP to form phosphatidylglycerol (PG). Last, cardiolipin synthase catalyzes the synthesis of cardiolipin by transferring a phosphatidyl group from a second CDP-diacylglycerol to PG. It requires a divalent metal cation cofactor.